Path2Models BMID000000141316: Valine, leucine and isoleucine biosynthesis
Organism: Vibrio vulnificus (strain YJ016)
24 reactions and 28 genes.
The model assigns no subsystems; reactions are grouped by the KEGG pathway of their KEGG reaction, so a group may be only a fragment of its pathway. Arrows are two-way because the pipeline did not curate directions.

1. R03898, EC 4.2.1.35
   H2O + citraconate(2-) ⇌ D-erythro-3-methylmalate(2-)  (intracellular)
   Genes: VV0484 or VV0485
   KEGG R03898

2. (2R,3S)-3-methylmalate:NAD+ oxidoreductase, EC 1.1.1.85, 1.1.1.n5
   NADH(2-) + CO(2) + 2-oxobutanoate ⇌ D-erythro-3-methylmalate(2-) + NAD(+)  (intracellular)
   Genes: VV0486
   KEGG R00994

3. 3-Isopropylmalate:NAD+ oxidoreductase, EC 1.1.1.85
   H(+) + NADH(2-) + (2S)-2-isopropyl-3-oxosuccinate(2-) ⇌ NAD(+) + (2R,3S)-3-isopropylmalate(2-)  (intracellular)
   Genes: VV0486 or MetaCyc_GJ9W_504_MONOMER
   KEGG R04426

4. 3-Isopropylmalate hydro-lyase, EC 4.2.1.33
   (2R,3S)-3-isopropylmalate(2-) ⇌ 2-isopropylmaleate(2-) + H2O  (intracellular)
   Genes: VV0484 or VV0485 or MetaCyc_GJ9W_502_MONOMER or MetaCyc_GJ9W_503_MONOMER
   KEGG R04001

5. 2-Isopropylmalate hydro-lyase, EC 4.2.1.33
   (2S)-2-isopropylmalate(2-) ⇌ 2-isopropylmaleate(2-) + H2O  (intracellular)
   Genes: VV0484 or VV0485 or MetaCyc_GJ9W_502_MONOMER or MetaCyc_GJ9W_503_MONOMER
   KEGG R03968

6. L-leucine:NAD+ oxidoreductase (deaminating), EC 1.4.1.9
   H(+) + NADH(2-) + NH4(+) + 4-methyl-2-oxopentanoate ⇌ L-leucine zwitterion + H2O + NAD(+)  (intracellular)
   Genes: VV3242
   KEGG R01088

7. L-Leucine:2-oxoglutarate aminotransferase, EC 2.6.1.42, 2.6.1.6, 2.6.1.67
   4-methyl-2-oxopentanoate + L-glutamate ⇌ L-leucine zwitterion + 2-oxoglutarate  (intracellular)
   Genes: VV3242 or MetaCyc_GJ9W_3367_MONOMER
   KEGG R01090

8. L-Valine:2-oxoglutarate aminotransferase, EC 2.6.1.42, 2.6.1.6
   3-methyl-2-oxobutanoate + L-glutamate ⇌ L-valine zwitterion + 2-oxoglutarate  (intracellular)
   Genes: VV3242 or VV0018 or VV1114 or MetaCyc_GJ9W_3367_MONOMER
   KEGG R01214

9. L-Isoleucine:2-oxoglutarate aminotransferase, EC 2.6.1.42, 2.6.1.67
   2-oxoglutarate + L-isoleucine zwitterion ⇌ (S)-3-methyl-2-oxovalerate + L-glutamate  (intracellular)
   Genes: VV3242 or MetaCyc_GJ9W_3367_MONOMER
   KEGG R02199

10. (R)-2,3-Dihydroxy-3-methylpentanoate hydro-lyase, EC 4.2.1.9
   H2O + (S)-3-methyl-2-oxovalerate ⇌ (2R,3R)-2,3-dihydroxy-3-methylpentanoate  (intracellular)
   Genes: VV3243 or VVA1581 or MetaCyc_GJ9W_4981_MONOMER or MetaCyc_GJ9W_3368_MONOMER
   KEGG R05070

11. (R)-2,3-Dihydroxy-3-methylpentanoate:NADP+ oxidoreductase (isomerizing), EC 1.1.1.86
   H(+) + (R)-3-hydroxy-3-methyl-2-oxopentanoate + NADPH ⇌ (2R,3R)-2,3-dihydroxy-3-methylpentanoate + NADP(+)  (intracellular)
   Genes: VV0035
   KEGG R05068

12. (R)-2,3-Dihydroxy-3-methylbutanoate:NADP+ oxidoreductase (isomerizing), EC 1.1.1.86
   H(+) + 3-hydroxy-3-methyl-2-oxobutanoate + NADPH ⇌ NADP(+) + 2,3-dihydroxy-3-methylbutanoate  (intracellular)
   Genes: VV0035
   KEGG R04440

13. 2,3-Dihydroxy-3-methylbutanoate hydro-lyase, EC 4.2.1.9
   2,3-dihydroxy-3-methylbutanoate ⇌ H2O + 3-methyl-2-oxobutanoate  (intracellular)
   Genes: VV3243 or VVA1581 or MetaCyc_GJ9W_4981_MONOMER or MetaCyc_GJ9W_3368_MONOMER
   KEGG R01209, R04441

14. acetyl-CoA:3-methyl-2-oxobutanoate C-acetyltransferase (thioester-hydrolysing, carboxymethyl-forming), EC 2.3.3.13, 4.1.3.12
   H2O + acetyl-CoA(4-) + 3-methyl-2-oxobutanoate ⇌ H(+) + CoA + (2S)-2-isopropylmalate(2-)  (intracellular)
   Genes: VV0487 or MetaCyc_GJ9W_505_MONOMER
   KEGG R01213

15. L-Valine:pyruvate aminotransferase, EC 2.6.1.66
   3-methyl-2-oxobutanoate + L-alanine zwitterion ⇌ L-valine zwitterion + pyruvate  (intracellular)
   Genes: VV0018 or VV1114 or VV3242 or MetaCyc_GJ9W_18_MONOMER
   KEGG R01215

16. pyruvate:2-oxobutanoate acetaldehydetransferase (decarboxylating), EC 2.2.1.6, 4.1.3.18
   H(+) + 2-oxobutanoate + pyruvate ⇌ (S)-2-hydroxy-2-ethyl-3-oxobutanoate + CO(2)  (intracellular)
   Genes: VV0495 or VV0496 or VV3240 or VV3241 or MetaCyc_GJ9W_513_MONOMER or MetaCyc_GJ9W_3365_MONOMER or MetaCyc_GJ9W_3366_MONOMER
   KEGG R08648

17. (S)-2-Aceto-2-hydroxybutanoate:NADP+ oxidoreductase (isomerizing), EC 1.1.1.86, 5.4.99.3
   (S)-2-hydroxy-2-ethyl-3-oxobutanoate ⇌ (R)-3-hydroxy-3-methyl-2-oxopentanoate  (intracellular)
   Genes: VV0035
   KEGG R05069

18. pyruvate:pyruvate acetaldehydetransferase (decarboxylating), EC 2.2.1.6, 4.1.3.18
   H(+) + 2 pyruvate ⇌ CO(2) + 2-acetyllactate  (intracellular)
   Genes: VV0495 or VV0496 or VV3240 or VV3241 or MetaCyc_GJ9W_514_MONOMER or MetaCyc_GJ9W_513_MONOMER or MetaCyc_GJ9W_3365_MONOMER or MetaCyc_GJ9W_3366_MONOMER
   KEGG R00006, R00226

19. 2-Acetolactate methylmutase, EC 1.1.1.86, 5.4.99.3
   3-hydroxy-3-methyl-2-oxobutanoate ⇌ 2-acetyllactate  (intracellular)
   Genes: VV0035
   KEGG R03052, R05071

20. R01652, EC 1.1.1.85
   H(+) + (2S)-2-isopropyl-3-oxosuccinate(2-) ⇌ CO(2) + 4-methyl-2-oxopentanoate  (intracellular)
   Genes: VV0486
   KEGG R01652

21. L-Valine:NAD+ oxidoreductase(deaminating), EC 1.4.1.23, 1.4.1.9
   H(+) + NADH(2-) + NH4(+) + 3-methyl-2-oxobutanoate ⇌ L-valine zwitterion + H2O + NAD(+)  (intracellular)
   Genes: VV0018 or VV1114 or VV3242
   KEGG R01434

22. L-Isoleucine:NAD+ oxidoreductase(deaminating), EC 1.4.1.9
   H2O + L-isoleucine zwitterion + NAD(+) ⇌ H(+) + NADH(2-) + NH4(+) + (S)-3-methyl-2-oxovalerate  (intracellular)
   Genes: VV3242
   KEGG R02196

23. L-threonine ammonia-lyase (2-oxobutanoate-forming), EC 4.3.1.19
   NH4(+) + 2-oxobutanoate ⇌ L-threonine zwitterion  (intracellular)
   Genes: VV3244 or MetaCyc_GJ9W_3369_MONOMER
   KEGG R00996

24. (R)-2-Methylmalate hydro-lyase, EC 4.2.1.35
   H2O + citraconate(2-) ⇌ D-citramalate(2-)  (intracellular)
   Genes: VV0484 or VV0485
   KEGG R03896